FATTY ACID METABOLISM in an organism or community that the file does not name (part 6 of 7)
Subsystem of reduced_model_S9 (LewisLabUCSD/iCHO3K), a genome-scale metabolic model of an organism or community that the file does not name. It holds 1296 reactions and 129 genes.

961. fatty-acid--CoA ligase, EC 6.2.1.24
   atp c10h12n5o13p3 + CoA + phytanic acid -> amp c10h12n5o7p + diphosphate + phytanoyl-coa(4-)  (cytosol)
   Genes: Slc27a2 or Acsl1

962. fatty-acid--CoA ligase (n-C22:6)
   CoA + atp c10h12n5o13p3 + cervonic acid, c22:6 n-3 -> diphosphate + amp c10h12n5o7p + cervonyl coenzyme a  (peroxisome)
   Genes: Acsl3 or Acsl1

963. fatty-acid--CoA ligase (butanoate), mitochondrial, EC 6.2.1.2
   CoA + atp c10h12n5o13p3 + butyrate (n-c4:0) -> amp c10h12n5o7p + diphosphate + butanoyl-coa  (mitochondrion)
   Genes: Acss3 or LOC100767739 or LOC100767354 or Acsm3

964. Beta oxidation of long chain fatty acid (odd chain)
   h2o + CoA + NAD+ + FAD + c13:0 fatty acyl-coa -> acetyl-coa + H+ + NADH + FADH2 + c11:0 fatty acyl-coa  (mitochondrion)
   Genes: (Acadl or Acadm) and (Echs1 or Hadh) and Hadha and (Acaa2 or Hadhb)

965. Beta oxidation of long chain fatty acid (odd chain)
   h2o + CoA + NAD+ + FAD + c11:0 fatty acyl-coa -> acetyl-coa + H+ + NADH + FADH2 + c9:0 fatty acyl-coa  (mitochondrion)
   Genes: (Acadl or Acadm) and (Echs1 or Hadh or Hadha) and (Acaa2 or Hadhb)

966. Beta oxidation of long chain fatty acid (odd chain)
   h2o + CoA + NAD+ + FAD + c9:0 fatty acyl-coa -> acetyl-coa + H+ + NADH + FADH2 + c7:0 fatty acyl-coa  (mitochondrion)
   Genes: Acadm and Echs1 and Hadh and Acaa2

967. Beta oxidation of long chain fatty acid (odd chain)
   h2o + CoA + NAD+ + FAD + c7:0 fatty acyl-coa -> acetyl-coa + H+ + NADH + FADH2 + c5:0 fatty acyl-coa  (mitochondrion)
   Genes: Acadm and Echs1 and Hadh and Acaa2

968. Beta oxidation of long chain fatty acid (odd chain)
   h2o + CoA + NAD+ + FAD + c5:0 fatty acyl-coa -> acetyl-coa + H+ + NADH + FADH2 + propanoyl-coa  (mitochondrion)
   Genes: (Acads or Acadm or Acadsb or Acadl) and Hadha and Hadhb

969. Fatty Acid Activation (C16Dc), Endoplasmatic Reticulum
   CoA + atp c10h12n5o13p3 + hexadecanediocacid -> amp c10h12n5o7p + diphosphate + hexadecanedioyl coenzyme a  (endoplasmic reticulum)
   Genes: Acsl5

970. Transport of Hexadecanedioyl Coa
   hexadecanedioyl coenzyme a [endoplasmic reticulum] -> hexadecanedioyl coenzyme a [peroxisome]
   Genes: Dbi

971. Fatty Acid Beta Oxidation (C16Dc->C14Dc), Peroxisomal
   h2o + o2 + CoA + NAD+ + hexadecanedioyl coenzyme a -> hydrogen peroxide + H+ + acetyl-coa + NADH + tetradecanedioyl coenzyme a  (peroxisome)
   Genes: Acox1 and Ehhadh and Hsd17b4 and LOC100754813

972. Fatty Acid Beta Oxidation (C14Dc->C12Dc), Peroxisomal
   h2o + o2 + CoA + NAD+ + tetradecanedioyl coenzyme a -> hydrogen peroxide + H+ + acetyl-coa + NADH + dodecanedioyl coenzyme a  (peroxisome)
   Genes: Acox1 and Ehhadh and Hsd17b4 and LOC100754813

973. Fatty Acid Beta Oxidation (C12Dc->C10Dc), Peroxisomal
   h2o + o2 + CoA + NAD+ + dodecanedioyl coenzyme a -> hydrogen peroxide + H+ + acetyl-coa + NADH + sebacoyl coenzyme a  (peroxisome)
   Genes: Acox1 and Ehhadh and Hsd17b4 and LOC100754813

974. Fatty Acid Beta Oxidation (C10Dc->C8Dc)
   h2o + o2 + CoA + NAD+ + sebacoyl coenzyme a -> hydrogen peroxide + H+ + acetyl-coa + NADH + suberyl-coa; octadioyl-coa  (peroxisome)
   Genes: Acox1 and Ehhadh and Hsd17b4 and LOC100754813

975. Fatty Acid Beta Oxidation (C8Dc->C6Dc), Peroxisomal
   h2o + o2 + CoA + NAD+ + suberyl-coa; octadioyl-coa -> hydrogen peroxide + H+ + acetyl-coa + NADH + adipoyl-coa; 5-carboxypentanoyl-coa  (peroxisome)
   Genes: Acox1 and Ehhadh and Hsd17b4 and LOC100754813

976. Fatty Acid Beta Oxidation (C6Dc->C4Dc), Peroxisomal
   h2o + o2 + CoA + NAD+ + adipoyl-coa; 5-carboxypentanoyl-coa -> hydrogen peroxide + H+ + acetyl-coa + NADH + succinyl-coa  (peroxisome)
   Genes: Acox1 and Ehhadh and Hsd17b4 and LOC100754813

977. Beta oxidation of long chain fatty acid
   h2o + o2 + CoA + NAD+ + tetracosapentaenoyl coenzyme a, n-3 -> hydrogen peroxide + H+ + acetyl-coa + NADH + clupanodonyl coa  (peroxisome)
   Genes: Acox1 and (Hsd17b4 or Ehhadh) and (Scp2 or LOC100753943 or LOC100754813)

978. acyl-CoA dehydrogenase (n-3,C22:5)
   clupanodonyl coa + FAD -> FADH2 + 2-trans-7,10,13,16,19-all-cis-docosahexaenoyl-coa  (peroxisome)
   Genes: Acox1

979. 3-hydroxyacyl-CoA dehydratase (n-3,C22:5)
   h2o + 2-trans-7,10,13,16,19-all-cis-docosahexaenoyl-coa <-> 3(s)-hydroxy-docosa-7,10,13,16,19-all-cis-pentaenoyl-coa  (peroxisome)
   Genes: Hsd17b4 or Ehhadh

980. 3-hydroxyacyl-CoA dehydrogenase (n-3,C22:5)
   NAD+ + 3(s)-hydroxy-docosa-7,10,13,16,19-all-cis-pentaenoyl-coa -> H+ + NADH + 3-oxo-docosa-7,10,13,16,19-all-cis-pentaenoyl-coa  (peroxisome)
   Genes: Hsd17b4 or Ehhadh

981. acetyl-CoA C-acyltransferase (n-3,C22:5)
   CoA + 3-oxo-docosa-7,10,13,16,19-all-cis-pentaenoyl-coa -> acetyl-coa + timnodonyl coenzyme a  (peroxisome)
   Genes: LOC100754813 or LOC100753943

982. fatty acyl-CoA desaturase (n-C22:5CoA -> n-C22:6CoA)
   o2 + H+ + NADH + clupanodonyl coa -> 2 h2o + NAD+ + cervonyl coenzyme a  (peroxisome)
   Genes: Fads2 or Fads3

983. Fatty Acid Omega Oxidation (W-Ohc16->C16Dc)
   h2o + 2 NAD+ + omega hydroxy hexadecanoate (n-c16:0) -> 2 H+ + 2 NADH + hexadecanediocacid  (cytosol)
   Genes: (Adh5 and LOC100757658) or Adh7

984. formyl coa hydrolase, EC 3.1.2.10
   h2o + formyl-coa(4-) -> H+ + formate + CoA  (cytosol)

985. Carboxylic Acid:Coa Ligase (AMP-Forming)
   atp c10h12n5o13p3 + CoA + butyrate (n-c4:0) <-> amp c10h12n5o7p + diphosphate + butanoyl-coa  (cytosol)
   Genes: Acsm3 or LOC100767739 or LOC100755162

986. Prostaglandin-Endoperoxide Synthase
   H+ + nadph(-4) + 2 o2 + 5,8,11,14,17-eicosapentenoic acid -> h2o + nadp(-3) + pgh3  (nucleus)
   Genes: Ptgs2 or Ptgs1 or Tbcb

987. Long-Chain-Fatty-Acid Coenzyme A Ligase
   CoA + dodecanoic acid + atp c10h12n5o13p3 <-> amp c10h12n5o7p + lauroyl coenzyme a + diphosphate  (endoplasmic reticulum)
   Genes: Acsl4 or Acsbg1 or Acsl3 or Acsbg2 or Slc27a2 or Acsl1 or Acsl6 or Acsl5

988. Long-Chain-Fatty-Acid Coenzyme A Ligase
   CoA + tridecanoic acid + atp c10h12n5o13p3 <-> amp c10h12n5o7p + tridecanoyl coenzyme a + diphosphate  (endoplasmic reticulum)
   Genes: Acsl4 or Acsbg1 or Acsl3 or Acsbg2 or Slc27a2 or Acsl1 or Acsl6 or Acsl5

989. Long-Chain-Fatty-Acid Coenzyme A Ligase
   CoA + tetradecanoic acid + atp c10h12n5o13p3 <-> amp c10h12n5o7p + myristoyl coenzyme a + diphosphate  (endoplasmic reticulum)
   Genes: Acsl4 or Acsbg1 or Acsl3 or Acsbg2 or Slc27a2 or Acsl1 or Acsl6 or Acsl5

990. Long-Chain-Fatty-Acid Coenzyme A Ligase
   CoA + 5z-tetradecenoic acid + atp c10h12n5o13p3 <-> amp c10h12n5o7p + (5Z)-tetradecenoyl-CoA(4-) + diphosphate  (endoplasmic reticulum)
   Genes: Acsl4 or Acsbg1 or Acsl3 or Acsbg2 or Slc27a2 or Acsl1 or Acsl6 or Acsl5

991. Long-Chain-Fatty-Acid Coenzyme A Ligase
   CoA + 9e-tetradecenoic acid (n-c14:1) + atp c10h12n5o13p3 <-> amp c10h12n5o7p + 9e-tetradecenoyl coenzyme a + diphosphate  (endoplasmic reticulum)
   Genes: Acsl4 or Acsbg1 or Acsl3 or Acsbg2 or Slc27a2 or Acsl1 or Acsl6 or Acsl5

992. Long-Chain-Fatty-Acid Coenzyme A Ligase
   CoA + 7z-tetradecenoic acid + atp c10h12n5o13p3 <-> amp c10h12n5o7p + cis-7-tetradecenoyl-CoA + diphosphate  (endoplasmic reticulum)
   Genes: Acsl4 or Acsbg1 or Acsl3 or Acsbg2 or Slc27a2 or Acsl1 or Acsl6 or Acsl5

993. Long-Chain-Fatty-Acid Coenzyme A Ligase
   CoA + pentadecanoic acid + atp c10h12n5o13p3 <-> amp c10h12n5o7p + pentadecanoyl coenzyme a + diphosphate  (endoplasmic reticulum)
   Genes: Acsl4 or Acsbg1 or Acsl3 or Acsbg2 or Slc27a2 or Acsl1 or Acsl6 or Acsl5

994. Long-Chain-Fatty-Acid Coenzyme A Ligase
   CoA + 7z-hexadecenoic acid + atp c10h12n5o13p3 <-> amp c10h12n5o7p + 7z-hexadecenoyl coenzyme a + diphosphate  (endoplasmic reticulum)
   Genes: Acsl4 or Acsbg1 or Acsl3 or Acsbg2 or Slc27a2 or Acsl1 or Acsl6 or Acsl5

995. Long-Chain-Fatty-Acid Coenzyme A Ligase
   CoA + margaric acid + atp c10h12n5o13p3 <-> amp c10h12n5o7p + heptadecanoyl coenzyme a + diphosphate  (endoplasmic reticulum)
   Genes: Acsl4 or Acsbg1 or Acsl3 or Acsbg2 or Slc27a2 or Acsl1 or Acsl6 or Acsl5

996. Long-Chain-Fatty-Acid Coenzyme A Ligase
   CoA + 10z-heptadecenoic acid + atp c10h12n5o13p3 <-> amp c10h12n5o7p + 10z-heptadecenoyl coenzyme a + diphosphate  (endoplasmic reticulum)
   Genes: Acsl4 or Acsbg1 or Acsl3 or Acsbg2 or Slc27a2 or Acsl1 or Acsl6 or Acsl5

997. Long-Chain-Fatty-Acid Coenzyme A Ligase
   CoA + 9z-heptadecenoic acid + atp c10h12n5o13p3 <-> amp c10h12n5o7p + 9z-heptadecenoyl coenzyme a + diphosphate  (endoplasmic reticulum)
   Genes: Acsl4 or Acsbg1 or Acsl3 or Acsbg2 or Slc27a2 or Acsl1 or Acsl6 or Acsl5

998. Long-Chain-Fatty-Acid Coenzyme A Ligase
   CoA + atp c10h12n5o13p3 + octadecanoate (n-c18:0) <-> amp c10h12n5o7p + diphosphate + stearoyl-coa (n-c18:0coa)  (endoplasmic reticulum)
   Genes: Acsl4 or Acsbg1 or Acsl3 or Acsbg2 or Slc27a2 or Acsl1 or Acsl6 or Acsl5

999. fatty-acyl-CoA elongase (n-C20:0CoA)
   H+ + stearoyl-coa (n-c18:0coa) + malonyl-coa -> co2 + CoA + 3-oxoicosanoyl-coa  (endoplasmic reticulum)
   Genes: Elovl7 or Elovl3

1000. Hydroxysteroid 17-Beta Dehydrogenase 2 (n-C20:0CoA)
   H+ + NADPH + 3-oxoicosanoyl-coa <-> NADP+ + 3-hydroxyeicosanoyl-coa (4-)  (endoplasmic reticulum)
   Genes: Hsd17b12

1001. Hydroxy-Acyl-CoA Dehydrogenase (n-C20:0CoA)
   3-hydroxyeicosanoyl-coa (4-) <-> h2o + trans-2-icosenoyl-CoA(4-)  (endoplasmic reticulum)
   Genes: Hacd3 or Hacd2 or Hacd1 or Hacd4

1002. Trans-2,3-Enoyl-CoA Reductase (n-C20:0CoA)
   H+ + NADPH + trans-2-icosenoyl-CoA(4-) <-> NADP+ + arachidyl coenzyme a  (endoplasmic reticulum)
   Genes: Tecr or Tecrl

1003. fatty-acyl-CoA elongase (n-C22:0CoA)
   H+ + arachidyl coenzyme a + malonyl-coa -> co2 + CoA + 3-oxodocosanoyl-coa(4-)  (endoplasmic reticulum)
   Genes: Elovl1 or Elovl7 or Elovl3

1004. Hydroxysteroid 17-Beta Dehydrogenase 2 (n-C22:0CoA)
   H+ + NADPH + 3-oxodocosanoyl-coa(4-) <-> NADP+ + 3-hydroxydocosanoyl-coa (4-)  (endoplasmic reticulum)
   Genes: Hsd17b12

1005. Hydroxy-Acyl-CoA Dehydrogenase (n-C22:0CoA)
   3-hydroxydocosanoyl-coa (4-) <-> h2o + (2e)-docosenoyl coenzyme a  (endoplasmic reticulum)
   Genes: Hacd2 or Hacd1

1006. Trans-2,3-Enoyl-CoA Reductase (n-C22:0CoA)
   H+ + NADPH + (2e)-docosenoyl coenzyme a <-> NADP+ + docosanoyl coenzyme a  (endoplasmic reticulum)
   Genes: Tecr or Tecrl

1007. fatty-acyl-CoA elongase (n-C24:0CoA)
   H+ + docosanoyl coenzyme a + malonyl-coa -> co2 + CoA + 3-oxotetracosanoyl-coa  (endoplasmic reticulum)
   Genes: Elovl1 or Elovl7 or Elovl3

1008. Hydroxysteroid 17-Beta Dehydrogenase 2 (n-C24:0CoA)
   H+ + NADPH + 3-oxotetracosanoyl-coa <-> NADP+ + 3-hydroxytetracosanoyl-coa  (endoplasmic reticulum)
   Genes: Hsd17b12

1009. Hydroxy-Acyl-CoA Dehydrogenase (n-C24:0CoA)
   3-hydroxytetracosanoyl-coa <-> h2o + (2e)-tetracosenoyl-coa  (endoplasmic reticulum)
   Genes: Hacd2 or Hacd1

1010. Trans-2,3-Enoyl-CoA Reductase (n-C24:0CoA)
   H+ + NADPH + (2e)-tetracosenoyl-coa <-> NADP+ + Lignoceroyl coenzyme A  (endoplasmic reticulum)
   Genes: Tecr or Tecrl

1011. fatty-acyl-CoA elongase (n-C26:0CoA)
   H+ + Lignoceroyl coenzyme A + malonyl-coa -> co2 + CoA + 3 oxohexacosyl coa  (endoplasmic reticulum)
   Genes: Elovl1

1012. Hydroxysteroid 17-Beta Dehydrogenase 2 (n-C26:0CoA)
   H+ + NADPH + 3 oxohexacosyl coa <-> NADP+ + 3-hydroxyhexacosanoyl coa  (endoplasmic reticulum)
   Genes: Hsd17b12

1013. Hydroxy-Acyl-CoA Dehydrogenase (n-C26:0CoA)
   3-hydroxyhexacosanoyl coa <-> h2o + trans-2,3-dehydrohexacosanoyl-coa  (endoplasmic reticulum)
   Genes: Hacd2 or Hacd1

1014. Trans-2,3-Enoyl-CoA Reductase (n-C26:0CoA)
   5 H+ + NADPH + trans-2,3-dehydrohexacosanoyl-coa <-> NADP+ + hexacosanoyl coa n c260coa c47h82n7o17p3s  (endoplasmic reticulum)
   Genes: Tecr or Tecrl

1015. Long-Chain-Fatty-Acid Coenzyme A Ligase
   CoA + Hexacosanoic acid + atp c10h12n5o13p3 <-> amp c10h12n5o7p + hexacosanoyl coa n c260coa c47h82n7o17p3s + diphosphate  (endoplasmic reticulum)
   Genes: Acsl4 or Acsbg1 or Acsl3 or Acsbg2 or Slc27a2 or Acsl1 or Acsl6 or Acsl5

1016. Long-Chain-Fatty-Acid Coenzyme A Ligase
   CoA + lignocerate + atp c10h12n5o13p3 <-> amp c10h12n5o7p + Lignoceroyl coenzyme A + diphosphate  (endoplasmic reticulum)
   Genes: Acsl4 or Acsbg1 or Acsl3 or Acsbg2 or Slc27a2 or Acsl1 or Acsl6 or Acsl5

1017. Long-Chain-Fatty-Acid Coenzyme A Ligase
   CoA + docosanoic acid + atp c10h12n5o13p3 <-> amp c10h12n5o7p + docosanoyl coenzyme a + diphosphate  (endoplasmic reticulum)
   Genes: Acsl4 or Acsbg1 or Acsl3 or Acsbg2 or Slc27a2 or Acsl1 or Acsl6 or Acsl5

1018. Long-Chain-Fatty-Acid Coenzyme A Ligase
   CoA + arachidic acid + atp c10h12n5o13p3 <-> amp c10h12n5o7p + arachidyl coenzyme a + diphosphate  (endoplasmic reticulum)
   Genes: Acsl4 or Acsbg1 or Acsl3 or Acsbg2 or Slc27a2 or Acsl1 or Acsl6 or Acsl5

1019. Trans-2,3-Enoyl-CoA Reductase (n-C18:0CoA)
   H+ + NADPH + trans-octadec-2-enoyl-coa <-> NADP+ + stearoyl-coa (n-c18:0coa)  (endoplasmic reticulum)
   Genes: Tecr or Tecrl

1020. Long-Chain-Fatty-Acid Coenzyme A Ligase
   CoA + elaidic acid + atp c10h12n5o13p3 <-> amp c10h12n5o7p + 9e-octadecenoic acid + diphosphate  (endoplasmic reticulum)
   Genes: Acsl4 or Acsbg1 or Acsl3 or Acsbg2 or Slc27a2 or Acsl1 or Acsl6 or Acsl5

1021. Long-Chain-Fatty-Acid Coenzyme A Ligase
   CoA + 13z-octadecenoic acid + atp c10h12n5o13p3 <-> amp c10h12n5o7p + 13z-octadecenoyl coenzyme a + diphosphate  (endoplasmic reticulum)
   Genes: Acsl4 or Acsbg1 or Acsl3 or Acsbg2 or Slc27a2 or Acsl1 or Acsl6 or Acsl5

1022. Long-Chain-Fatty-Acid Coenzyme A Ligase
   CoA + vaccenic acid + atp c10h12n5o13p3 <-> amp c10h12n5o7p + cis-vaccenoyl CoA + diphosphate  (endoplasmic reticulum)
   Genes: Acsl4 or Acsbg1 or Acsl3 or Acsbg2 or Slc27a2 or Acsl1 or Acsl6 or Acsl5

1023. Trans-2,3-Enoyl-CoA Reductase (n-C18:1CoA)
   H+ + NADPH + (2E,9Z)-octadecadienoyl-CoA(4-) <-> NADP+ + cis-vaccenoyl CoA  (endoplasmic reticulum)
   Genes: Tecr or Tecrl

1024. Long-Chain-Fatty-Acid Coenzyme A Ligase
   CoA + linoelaidic acid (all trans c18:2) + atp c10h12n5o13p3 <-> amp c10h12n5o7p + 6Z,9Z-octadecadienoyl-CoA + diphosphate  (endoplasmic reticulum)
   Genes: Acsl4 or Acsbg1 or Acsl3 or Acsbg2 or Slc27a2 or Acsl1 or Acsl6 or Acsl5

1025. Long-Chain-Fatty-Acid Coenzyme A Ligase
   CoA + nonadecanoic acid + atp c10h12n5o13p3 <-> amp c10h12n5o7p + nonadecanoyl coenzyme a + diphosphate  (endoplasmic reticulum)
   Genes: Acsl4 or Acsbg1 or Acsl3 or Acsbg2 or Slc27a2 or Acsl1 or Acsl6 or Acsl5

1026. Long-Chain-Fatty-Acid Coenzyme A Ligase
   CoA + 11-cis-eicosenoate + atp c10h12n5o13p3 <-> amp c10h12n5o7p + 11-cis-eicosenoyl-coa + diphosphate  (endoplasmic reticulum)
   Genes: Acsl4 or Acsbg1 or Acsl3 or Acsbg2 or Slc27a2 or Acsl1 or Acsl6 or Acsl5

1027. RE3225
   H+ + 11-cis-eicosenoyl-coa + malonyl-coa -> co2 + CoA + 3-oxo-13cis-docosenoyl-coa  (endoplasmic reticulum)
   Genes: Elovl1 or Elovl2 or Elovl3 or Elovl4 or Elovl5 or LOC100763438 or Elovl7

1028. RE3230
   H+ + NADPH + 3-oxo-13cis-docosenoyl-coa <-> NADP+ + 3(s)-hydroxy-13cis-docosenoyl-coa  (endoplasmic reticulum)

1029. Hydroxy-Acyl-CoA Dehydrogenase (n-C22:1CoA)
   3(s)-hydroxy-13cis-docosenoyl-coa <-> h2o + trans,cis-2,13-docosadienoyl-coa  (endoplasmic reticulum)
   Genes: Ehhadh

1030. RE3232
   H+ + NADPH + trans,cis-2,13-docosadienoyl-coa <-> NADP+ + Docosenoyl-CoA  (endoplasmic reticulum)
   Genes: Tecr

1031. fatty-acyl-CoA elongase (n-C24:1CoA)
   H+ + Docosenoyl-CoA + malonyl-coa -> co2 + CoA + 3-oxo-docosa-7,10,13,16-all-cis-tetraenoyl-coa  (endoplasmic reticulum)
   Genes: Elovl1

1032. Hydroxysteroid 17-Beta Dehydrogenase 2 (n-C24:1CoA)
   H+ + NADPH + 3-oxo-docosa-7,10,13,16-all-cis-tetraenoyl-coa <-> NADP+ + (3R,15Z)-3-hydroxytetracosenoyl-CoA(4-)  (endoplasmic reticulum)
   Genes: Hsd17b12

1033. Hydroxy-Acyl-CoA Dehydrogenase (n-C24:1CoA)
   (3R,15Z)-3-hydroxytetracosenoyl-CoA(4-) <-> h2o + trans,cis-2,15-tetracosadienoyl-coa  (endoplasmic reticulum)
   Genes: Hacd3 or Hacd2 or Hacd1 or Hacd4

1034. RE3236
   H+ + NADPH + trans,cis-2,15-tetracosadienoyl-coa <-> NADP+ + nervonyl coenzyme a  (endoplasmic reticulum)
   Genes: Tecr

1035. Long-Chain-Fatty-Acid Coenzyme A Ligase
   CoA + nervonic acid + atp c10h12n5o13p3 <-> amp c10h12n5o7p + nervonyl coenzyme a + diphosphate  (endoplasmic reticulum)
   Genes: Acsl4 or Acsbg1 or Acsl3 or Acsbg2 or Slc27a2 or Acsl1 or Acsl6 or Acsl5

1036. Long-Chain-Fatty-Acid Coenzyme A Ligase
   CoA + 13-docosenoate + atp c10h12n5o13p3 <-> amp c10h12n5o7p + Docosenoyl-CoA + diphosphate  (endoplasmic reticulum)
   Genes: Acsl4 or Acsbg1 or Acsl3 or Acsbg2 or Slc27a2 or Acsl1 or Acsl6 or Acsl5

1037. RE3226
   H+ + Docosenoyl-CoA + malonyl-coa -> co2 + CoA + 3-oxo-cis-15-tetracosaenoyl-coa  (endoplasmic reticulum)
   Genes: Elovl1 or Elovl2 or Elovl3 or Elovl4 or Elovl5 or LOC100763438 or Elovl7

1038. RE3234
   H+ + NADPH + 3-oxo-cis-15-tetracosaenoyl-coa <-> NADP+ + 3(s)-hydroxy-cis-15-tetracosaenoyl-coa  (endoplasmic reticulum)

1039. Hydroxy-Acyl-CoA Dehydrogenase (n-C22:4CoA)
   3(s)-hydroxy-cis-15-tetracosaenoyl-coa <-> h2o + 2e,7z,10z,13z,16z-docosapentaenoyl-coa  (endoplasmic reticulum)
   Genes: Hacd3 or Hacd2 or Hacd1 or Hacd4

1040. RE3153R
   3(s)-hydroxy-docosa-7,10,13,16-all-cis-tetraenoyl-coa <-> h2o + 2e,7z,10z,13z,16z-docosapentaenoyl-coa  (endoplasmic reticulum)
   Genes: Ehhadh

1041. Trans-2,3-Enoyl-CoA Reductase (n-C22:4CoA)
   H+ + NADPH + 2e,7z,10z,13z,16z-docosapentaenoyl-coa <-> NADP+ + adrenyl coenzyme a  (endoplasmic reticulum)
   Genes: Tecr or Tecrl

1042. fatty-acyl-CoA elongase (n-C24:4CoA)
   H+ + adrenyl coenzyme a + malonyl-coa -> co2 + CoA + 3-oxo-tetracosa-9,12,15,18-all-cis-tetraenoyl-coa  (endoplasmic reticulum)
   Genes: Elovl1 or Elovl7 or Elovl5 or Elovl4 or Elovl3 or Elovl2 or LOC100763438

1043. Hydroxysteroid 17-Beta Dehydrogenase 2 (n-C24:4CoA)
   H+ + NADPH + 3-oxo-tetracosa-9,12,15,18-all-cis-tetraenoyl-coa <-> NADP+ + 3(s)-hydroxy-tetracosa-12,15,18,21-all-cis-tetraenoyl-coa  (endoplasmic reticulum)

1044. Hydroxy-Acyl-CoA Dehydrogenase (n-C24:4CoA)
   3(s)-hydroxy-tetracosa-12,15,18,21-all-cis-tetraenoyl-coa <-> h2o + 2-trans-9,12,15,18-all-cis-tetracosapentaenoyl-coa  (endoplasmic reticulum)
   Genes: Ehhadh

1045. Trans-2,3-Enoyl-CoA Reductase (n-C24:4CoA)
   H+ + NADPH + 2-trans-9,12,15,18-all-cis-tetracosapentaenoyl-coa <-> NADP+ + tetracosatetraenoyl coenzyme a  (endoplasmic reticulum)
   Genes: Tecr or Tecrl

1046. fatty acyl-CoA desaturase (n-C24:4CoA -> n-C24:5CoA)
   o2 + 2 H+ + tetracosatetraenoyl coenzyme a + 2 ferrocytochrome b5 -> 2 h2o + tetracosapentaenoyl coenzyme a, n-6 + 2 ferricytochrome b5  (endoplasmic reticulum)
   Genes: Fads2 or Fads3

1047. Long-Chain-Fatty-Acid- Coenzyme A Ligase
   CoA + 6z,9z,12z,15z,18z-tetracosapentaenoic acid + atp c10h12n5o13p3 <-> amp c10h12n5o7p + tetracosapentaenoyl coenzyme a, n-6 + diphosphate  (endoplasmic reticulum)
   Genes: Slc27a2 or Acsl4 or Acsl3 or Acsl1 or Acsl5 or Acsl6

1048. Long-Chain-Fatty-Acid Coenzyme A Ligase
   CoA + 9z,12z,15z,18z-tetracosatetraenoic acid + atp c10h12n5o13p3 <-> amp c10h12n5o7p + tetracosatetraenoyl coenzyme a + diphosphate  (endoplasmic reticulum)
   Genes: Acsl4 or Acsbg1 or Acsl3 or Acsbg2 or Slc27a2 or Acsl1 or Acsl6 or Acsl5

1049. RE3175R
   H+ + NADPH + 3-oxo-tetracosa-12,15,18,21-all-cis-tetraenoyl-coa <-> NADP+ + 3(s)-hydroxy-tetracosa-12,15,18,21-all-cis-tetraenoyl-coa  (endoplasmic reticulum)
   Genes: Tecr

1050. RE3176
   3(s)-hydroxy-tetracosa-12,15,18,21-all-cis-tetraenoyl-coa <-> h2o + trans,cis,cis,cis,cis-2,12,15,18,21-tetracosapentaenoyl-coa  (endoplasmic reticulum)
   Genes: Ehhadh

1051. RE3173
   H+ + NADPH + trans,cis,cis,cis,cis-2,12,15,18,21-tetracosapentaenoyl-coa <-> NADP+ + all-cis-12,15,18,21-tetracosatetraenoyl-coa  (endoplasmic reticulum)
   Genes: Tecr

1052. Long-Chain-Fatty-Acid Coenzyme A Ligase
   CoA + adrenic acid + atp c10h12n5o13p3 <-> amp c10h12n5o7p + adrenyl coenzyme a + diphosphate  (endoplasmic reticulum)
   Genes: Acsl4 or Acsbg1 or Acsl3 or Acsbg2 or Slc27a2 or Acsl1 or Acsl6 or Acsl5

1053. Long-Chain-Fatty-Acid Coenzyme A Ligase
   CoA + 13z-eicosenoic acid + atp c10h12n5o13p3 <-> amp c10h12n5o7p + 13z-eicosenoyl coenzyme a + diphosphate  (endoplasmic reticulum)
   Genes: Acsl4 or Acsbg1 or Acsl3 or Acsbg2 or Slc27a2 or Acsl1 or Acsl6 or Acsl5

1054. Long-Chain-Fatty-Acid Coenzyme A Ligase
   CoA + 9z-eicosenoic acid + atp c10h12n5o13p3 <-> amp c10h12n5o7p + 9z-eicosenoyl coenzyme a + diphosphate  (endoplasmic reticulum)
   Genes: Acsl4 or Acsbg1 or Acsl3 or Acsbg2 or Slc27a2 or Acsl1 or Acsl6 or Acsl5

1055. Long-Chain-Fatty-Acid Coenzyme A Ligase
   CoA + 8z,11z-eicosadienoic acid + atp c10h12n5o13p3 <-> amp c10h12n5o7p + 8z,11z-eicosadienoyl coenzyme a + diphosphate  (endoplasmic reticulum)
   Genes: Acsl4 or Acsbg1 or Acsl3 or Acsbg2 or Slc27a2 or Acsl1 or Acsl6 or Acsl5

1056. Long-Chain-Fatty-Acid Coenzyme A Ligase
   CoA + 5z,8z,11z-eicosatrienoic acid + atp c10h12n5o13p3 <-> H+ + amp c10h12n5o7p + 5z,8z,11z-eicosatrienoyl coenzyme a + diphosphate  (endoplasmic reticulum)
   Genes: Acsl4 or Acsbg1 or Acsl3 or Acsbg2 or Slc27a2 or Acsl1 or Acsl6 or Acsl5

1057. Long-Chain-Fatty-Acid Coenzyme A Ligase
   CoA + heneicosanoic acid + atp c10h12n5o13p3 <-> amp c10h12n5o7p + heneicosanoyl coenzyme a + diphosphate  (endoplasmic reticulum)
   Genes: Acsl4 or Acsbg1 or Acsl3 or Acsbg2 or Slc27a2 or Acsl1 or Acsl6 or Acsl5

1058. Long-Chain-Fatty-Acid Coenzyme A Ligase
   CoA + 11z-docosenoic acid + atp c10h12n5o13p3 <-> amp c10h12n5o7p + 11z-docosenoyl coenzyme a + diphosphate  (endoplasmic reticulum)
   Genes: Acsl4 or Acsbg1 or Acsl3 or Acsbg2 or Slc27a2 or Acsl1 or Acsl6 or Acsl5

1059. Long-Chain-Fatty-Acid Coenzyme A Ligase
   CoA + tricosanoic acid + atp c10h12n5o13p3 <-> amp c10h12n5o7p + tricosanoyl coenzyme a + diphosphate  (endoplasmic reticulum)
   Genes: Acsl4 or Acsbg1 or Acsl3 or Acsbg2 or Slc27a2 or Acsl1 or Acsl6 or Acsl5

1060. Long-Chain-Fatty-Acid Coenzyme A Ligase
   CoA + 17z-hexacosenoic acid + atp c10h12n5o13p3 <-> amp c10h12n5o7p + 17z-hexacosenoyl coenzyme a + diphosphate  (endoplasmic reticulum)
   Genes: Acsl4 or Acsbg1 or Acsl3 or Acsbg2 or Slc27a2 or Acsl1 or Acsl6 or Acsl5

1061. Long-Chain-Fatty-Acid Coenzyme A Ligase
   CoA + stearidonic acid c18:4, n-3 + atp c10h12n5o13p3 <-> amp c10h12n5o7p + stearidonyl coenzyme a + diphosphate  (endoplasmic reticulum)
   Genes: Acsl4 or Acsbg1 or Acsl3 or Acsbg2 or Slc27a2 or Acsl1 or Acsl6 or Acsl5

1062. fatty-acyl-CoA elongase (n-C20:4CoA)
   H+ + stearidonyl coenzyme a + malonyl-coa -> co2 + CoA + 3-oxo-eicosa-8,11,14,17-all-cis-tetraenoyl-coa  (endoplasmic reticulum)
   Genes: Elovl5

1063. Hydroxysteroid 17-Beta Dehydrogenase 2 (n-C20:4CoA)
   H+ + NADPH + 3-oxo-eicosa-8,11,14,17-all-cis-tetraenoyl-coa <-> NADP+ + 3(s)-hydroxy-all-cis-8,11,14,17-eicosatetraenoyl-coa  (endoplasmic reticulum)
   Genes: Hsd17b12

1064. Hydroxy-Acyl-CoA Dehydrogenase (n-C20:4CoA)
   3(s)-hydroxy-all-cis-8,11,14,17-eicosatetraenoyl-coa <-> h2o + eicosa-2e,8z,11z,14z,17z-pentaenoyl-coa  (endoplasmic reticulum)
   Genes: Hacd3 or Hacd2 or Hacd1 or Hacd4

1065. RE3106R
   H+ + NADPH + eicosa-2e,8z,11z,14z,17z-pentaenoyl-coa <-> NADP+ + eicosatetranoyl coenzyme a  (endoplasmic reticulum)
   Genes: Tecr

1066. Long-Chain-Fatty-Acid Coenzyme A Ligase
   CoA + omega-3-arachidonic acid + atp c10h12n5o13p3 <-> amp c10h12n5o7p + eicosatetranoyl coenzyme a + diphosphate  (endoplasmic reticulum)
   Genes: Acsl4 or Acsbg1 or Acsl3 or Acsbg2 or Slc27a2 or Acsl1 or Acsl6 or Acsl5

1067. RE3170R
   H+ + eicosatetranoyl coenzyme a + malonyl-coa -> co2 + CoA + 3-oxo-docosa-10,13,16,19-all-cis-tetraenoyl coenzyme a  (endoplasmic reticulum)
   Genes: Elovl1 or Elovl2 or Elovl3 or Elovl4 or Elovl5 or LOC100763438 or Elovl7

1068. RE3171R
   H+ + NADPH + 3-oxo-docosa-10,13,16,19-all-cis-tetraenoyl coenzyme a <-> NADP+ + 3(s)-hydroxy-docosa-10,13,16,19-all-cis-tetraenoyl coenzyme a  (endoplasmic reticulum)
   Genes: Tecr

1069. RE3172R
   3(s)-hydroxy-docosa-10,13,16,19-all-cis-tetraenoyl coenzyme a <-> h2o + trans,cis,cis,cis,cis-2,10,13,16,19-docosapentaenoyl coenzyme a  (endoplasmic reticulum)
   Genes: Ehhadh

1070. RE3169R
   H+ + NADPH + trans,cis,cis,cis,cis-2,10,13,16,19-docosapentaenoyl coenzyme a <-> NADP+ + 10z,13z,16z,19z-docosatetraenoyl coenzyme a  (endoplasmic reticulum)
   Genes: Tecr

1071. RE3174R
   H+ + 10z,13z,16z,19z-docosatetraenoyl coenzyme a + malonyl-coa -> co2 + CoA + 3-oxo-tetracosa-12,15,18,21-all-cis-tetraenoyl-coa  (endoplasmic reticulum)
   Genes: Elovl1 or Elovl2 or Elovl3 or Elovl4 or Elovl5 or LOC100763438 or Elovl7

1072. Long-Chain-Fatty-Acid Coenzyme A Ligase
   CoA + docosapentaenoic acid + atp c10h12n5o13p3 <-> amp c10h12n5o7p + clupanodonyl coa + diphosphate  (endoplasmic reticulum)
   Genes: Acsl4 or Acsbg1 or Acsl3 or Acsbg2 or Slc27a2 or Acsl1 or Acsl6 or Acsl5

1073. fatty-acyl-CoA elongase (n-C24:5CoA)
   H+ + clupanodonyl coa + malonyl-coa -> co2 + CoA + 3-oxo-(9z,12z,15z,18z,21z)-tetracosapentaenoyl-coa  (endoplasmic reticulum)
   Genes: Elovl2

1074. Hydroxysteroid 17-Beta Dehydrogenase 2 (n-C24:5CoA)
   H+ + NADPH + 3-oxo-(9z,12z,15z,18z,21z)-tetracosapentaenoyl-coa <-> NADP+ + 3r-hydroxy-(9z,12z,15z,18z,21z)-tetracosapentaenoyl-coa  (endoplasmic reticulum)
   Genes: Hsd17b12

1075. Hydroxy-Acyl-CoA Dehydrogenase (n-C24:5CoA)
   3r-hydroxy-(9z,12z,15z,18z,21z)-tetracosapentaenoyl-coa <-> h2o + (2e,9z,12z,15z,18z,21z)-tetracosahexaenoyl-coa  (endoplasmic reticulum)
   Genes: Hacd3 or Hacd2 or Hacd1 or Hacd4

1076. Trans-2,3-Enoyl-CoA Reductase (n-C24:5CoA)
   H+ + NADPH + (2e,9z,12z,15z,18z,21z)-tetracosahexaenoyl-coa <-> NADP+ + tetracosapentaenoyl coenzyme a, n-3  (endoplasmic reticulum)
   Genes: Tecr or Tecrl

1077. fatty acyl-CoA desaturase (n-C24:5CoA -> n-C24:6CoA)
   o2 + 2 H+ + tetracosapentaenoyl coenzyme a, n-3 + 2 ferrocytochrome b5 -> 2 h2o + tetracosahexaenoyl coenzyme a + 2 ferricytochrome b5  (endoplasmic reticulum)
   Genes: Fads2 or Fads3

1078. Long-Chain-Fatty-Acid- Coenzyme A Ligase
   CoA + 6z,9z,12z,15z,18z,21z-tetracosahexaenoic acid + atp c10h12n5o13p3 <-> amp c10h12n5o7p + tetracosahexaenoyl coenzyme a + diphosphate  (endoplasmic reticulum)
   Genes: Slc27a2 or Acsl4 or Acsl3 or Acsl1 or Acsl5 or Acsl6

1079. Long-Chain-Fatty-Acid Coenzyme A Ligase
   CoA + 9z,12z,15z,18z,21z-tetracosapentaenoic acid + atp c10h12n5o13p3 <-> amp c10h12n5o7p + tetracosapentaenoyl coenzyme a, n-3 + diphosphate  (endoplasmic reticulum)
   Genes: Acsl4 or Acsbg1 or Acsl3 or Acsbg2 or Slc27a2 or Acsl1 or Acsl6 or Acsl5

1080. RE3119R
   H+ + NADPH + 2-trans-7,10,13,16,19-all-cis-docosahexaenoyl-coa <-> NADP+ + clupanodonyl coa  (endoplasmic reticulum)
   Genes: Tecr

1081. Long-Chain-Fatty-Acid Coenzyme A Ligase
   CoA + cervonic acid, c22:6 n-3 + atp c10h12n5o13p3 <-> amp c10h12n5o7p + cervonyl coenzyme a + diphosphate  (endoplasmic reticulum)
   Genes: Acsl4 or Acsbg1 or Acsl3 or Acsbg2 or Slc27a2 or Acsl1 or Acsl6 or Acsl5

1082. Long-Chain-Fatty-Acid Coenzyme A Ligase
   CoA + 11z,14z,17z-eicosatrienoic acid + atp c10h12n5o13p3 <-> amp c10h12n5o7p + 11z,14z,17z-eicosatrienoyl coenzyme a + diphosphate  (endoplasmic reticulum)
   Genes: Acsl4 or Acsbg1 or Acsl3 or Acsbg2 or Slc27a2 or Acsl1 or Acsl6 or Acsl5

1083. Long-Chain-Fatty-Acid Coenzyme A Ligase
   CoA + 13z,16z,19z-docosatrienoic acid + atp c10h12n5o13p3 <-> amp c10h12n5o7p + 13z,16z,19z-docosatrienoyl coenzyme a + diphosphate  (endoplasmic reticulum)
   Genes: Acsl4 or Acsbg1 or Acsl3 or Acsbg2 or Slc27a2 or Acsl1 or Acsl6 or Acsl5

1084. Long-Chain-Fatty-Acid Coenzyme A Ligase
   CoA + dihomo-gamma-linolenic acid (n-6) + atp c10h12n5o13p3 <-> amp c10h12n5o7p + dihomo-gamma-linolenyl coenzyme a + diphosphate  (endoplasmic reticulum)
   Genes: Acsl4 or Acsbg1 or Acsl3 or Acsbg2 or Slc27a2 or Acsl1 or Acsl6 or Acsl5

1085. RE3104
   H+ + NADPH + (2E,8Z,11Z,14Z)-icosatetraenoyl-CoA(4-) <-> NADP+ + dihomo-gamma-linolenyl coenzyme a  (endoplasmic reticulum)
   Genes: Tecr

1086. RE3165R
   H+ + dihomo-gamma-linolenyl coenzyme a + malonyl-coa -> co2 + CoA + 3-oxo-docosa-cis,cis,cis-10,13,16-trienoyl coenzyme a  (endoplasmic reticulum)
   Genes: Elovl1 or Elovl2 or Elovl3 or Elovl4 or Elovl5 or LOC100763438 or Elovl7

1087. RE3166R
   H+ + NADPH + 3-oxo-docosa-cis,cis,cis-10,13,16-trienoyl coenzyme a <-> NADP+ + 3(s)-hydroxy-10,13,16-all-cis-docosatrienoyl coenzyme a  (endoplasmic reticulum)
   Genes: Tecr

1088. RE3167R
   3(s)-hydroxy-10,13,16-all-cis-docosatrienoyl coenzyme a <-> h2o + trans,cis,cis,cis-2,10,13,16-docosatetraenoyl coenzyme a  (endoplasmic reticulum)
   Genes: Ehhadh

1089. RE3168R
   H+ + NADPH + trans,cis,cis,cis-2,10,13,16-docosatetraenoyl coenzyme a <-> NADP+ + 10z,13z,16z-docosatrienoyl coenzyme a  (endoplasmic reticulum)
   Genes: Tecr

1090. Long-Chain-Fatty-Acid Coenzyme A Ligase
   CoA + (4z,7z,10z,13z,16z)-docosa-4,7,10,13,16-pentaenoic acid + atp c10h12n5o13p3 <-> amp c10h12n5o7p + docosa-4,7,10,13,16-pentaenoyl coenzyme a + diphosphate  (endoplasmic reticulum)
   Genes: Acsl4 or Acsbg1 or Acsl3 or Acsbg2 or Slc27a2 or Acsl1 or Acsl6 or Acsl5

1091. Long-Chain-Fatty-Acid Coenzyme A Ligase
   CoA + 11z,14z-eicosadienoic acid + atp c10h12n5o13p3 <-> amp c10h12n5o7p + (11z,14z)-icosadienoyl coenzyme a + diphosphate  (endoplasmic reticulum)
   Genes: Acsl4 or Acsbg1 or Acsl3 or Acsbg2 or Slc27a2 or Acsl1 or Acsl6 or Acsl5

1092. RE3164R
   H+ + NADPH + trans,cis,cis-2,11,14-eicosatrienoyl coenzyme a <-> NADP+ + (11z,14z)-icosadienoyl coenzyme a  (endoplasmic reticulum)
   Genes: Tecr

1093. Long-Chain-Fatty-Acid Coenzyme A Ligase
   CoA + 13z,16z-docosadienoic acid + atp c10h12n5o13p3 <-> amp c10h12n5o7p + 13z,16z-docosadienoyl coenzyme a + diphosphate  (endoplasmic reticulum)
   Genes: Acsl4 or Acsbg1 or Acsl3 or Acsbg2 or Slc27a2 or Acsl1 or Acsl6 or Acsl5

1094. Acyl Coenzyme A Oxidase
   o2 + hexacosanoyl coa n c260coa c47h82n7o17p3s -> hydrogen peroxide + (2e)-hexacosenoyl coenzyme a  (peroxisome)
   Genes: Acox3 or Acox1

1095. Enoyl Coenzyme A Hydratase
   h2o + (2e)-hexacosenoyl coenzyme a -> 3-hydroxyhexacosanoyl coenzyme a  (peroxisome)
   Genes: Ehhadh

1096. 3-Hydroxyacyl Coenzyme A Dehydrogenase
   NAD+ + 3-hydroxyhexacosanoyl coenzyme a -> H+ + NADH + 3 oxohexacosyl coa c47h80n7o18p3s  (peroxisome)
   Genes: Ehhadh or Hsd17b4

1097. acetyl-CoA acyltransferase (tetracosanoyl-CoA), peroxisomal
   CoA + 3 oxohexacosyl coa c47h80n7o18p3s -> acetyl-coa + Lignoceroyl coenzyme A  (peroxisome)
   Genes: LOC100754813 or LOC100753943

1098. Medium-Chain Acyl Coenzyme A Dehydrogenase
   FAD + docosanoyl coenzyme a -> FADH2 + (2e)-docosenoyl coenzyme a  (mitochondrion)
   Genes: Acadvl or Acadl or Acadm or Acad9

1099. Enoyl Coenzyme A Hydratase
   h2o + (2e)-docosenoyl coenzyme a -> 3-hydroxydocosanoyl coenzyme a  (mitochondrion)
   Genes: Hadha or Echs1

1100. 3-Hydroxyacyl Coenzyme A Dehydrogenase
   NAD+ + 3-hydroxydocosanoyl coenzyme a -> H+ + NADH + 3-oxodocosanoyl coenzyme a  (mitochondrion)
   Genes: Hsd17b10 or Hadha or Hadh

1101. Acetyl Coenzyme A C-Acyltransferase
   CoA + 3-oxodocosanoyl coenzyme a -> acetyl-coa + arachidyl coenzyme a  (mitochondrion)
   Genes: Hadha or Hadhb or Acaa2

1102. Medium-Chain Acyl Coenzyme A Dehydrogenase
   FAD + heneicosanoyl coenzyme a -> FADH2 + (2e)-heneicosenoyl coenzyme a  (mitochondrion)
   Genes: Acadvl or Acadl or Acadm or Acad9

1103. Enoyl Coenzyme A Hydratase
   h2o + (2e)-heneicosenoyl coenzyme a -> 3-hydroxyheneicosanoyl coenzyme a  (mitochondrion)
   Genes: Hadha or Echs1

1104. 3-Hydroxyacyl Coenzyme A Dehydrogenase
   NAD+ + 3-hydroxyheneicosanoyl coenzyme a -> H+ + NADH + 3-oxoheneicosanoyl coenzyme a  (mitochondrion)
   Genes: Hsd17b10 or Hadha or Hadh

1105. Acetyl Coenzyme A C-Acyltransferase
   CoA + 3-oxoheneicosanoyl coenzyme a -> acetyl-coa + nonadecanoyl coenzyme a  (mitochondrion)
   Genes: Hadha or Hadhb or Acaa2

1106. Medium-Chain Acyl Coenzyme A Dehydrogenase
   FAD + nonadecanoyl coenzyme a -> FADH2 + (2e)-nonadecenoyl coenzyme a  (mitochondrion)
   Genes: Acadvl or Acadl or Acadm or Acad9

1107. Enoyl Coenzyme A Hydratase
   h2o + (2e)-nonadecenoyl coenzyme a -> 3-hydroxynonadecanoyl coenzyme a  (mitochondrion)
   Genes: Hadha or Echs1

1108. 3-Hydroxyacyl Coenzyme A Dehydrogenase
   NAD+ + 3-hydroxynonadecanoyl coenzyme a -> H+ + NADH + 3-oxononadecanoyl coenzyme a  (mitochondrion)
   Genes: Hsd17b10 or Hadha or Hadh

1109. Acetyl Coenzyme A C-Acyltransferase
   CoA + 3-oxononadecanoyl coenzyme a -> acetyl-coa + heptadecanoyl coa  (mitochondrion)
   Genes: Hadha or Hadhb or Acaa2

1110. Medium-Chain Acyl Coenzyme A Dehydrogenase
   FAD + Docosenoyl-CoA -> FADH2 + trans,cis-2,13-docosadienoyl coenzyme a  (mitochondrion)
   Genes: Acadvl or Acadl or Acadm or Acad9

1111. Enoyl Coenzyme A Hydratase
   h2o + trans,cis-2,13-docosadienoyl coenzyme a -> 3(s)-hydroxy-13cis-docosenoyl coenzyme a  (mitochondrion)
   Genes: Hadha or Echs1

1112. 3-Hydroxyacyl Coenzyme A Dehydrogenase
   NAD+ + 3(s)-hydroxy-13cis-docosenoyl coenzyme a -> H+ + NADH + 3-oxo-13cis-docosenoyl-coa  (mitochondrion)
   Genes: Hsd17b10 or Hadha or Hadh

1113. Acetyl Coenzyme A C-Acyltransferase
   CoA + 3-oxo-13cis-docosenoyl-coa -> acetyl-coa + 11z-eicosenoyl coenzyme a  (mitochondrion)
   Genes: Hadha or Hadhb or Acaa2

1114. Medium-Chain Acyl Coenzyme A Dehydrogenase
   FAD + 11z-eicosenoyl coenzyme a -> FADH2 + trans,cis-2,11-eicosadienoyl coenzyme a  (mitochondrion)
   Genes: Acadvl or Acadl or Acadm or Acad9

1115. Enoyl Coenzyme A Hydratase
   h2o + trans,cis-2,11-eicosadienoyl coenzyme a -> 3(s)-hydroxy-11-cis-eicosenoyl coenzyme a  (mitochondrion)
   Genes: Hadha or Echs1

1116. 3-Hydroxyacyl Coenzyme A Dehydrogenase
   NAD+ + 3(s)-hydroxy-11-cis-eicosenoyl coenzyme a -> H+ + NADH + (11Z)-3-oxoicosa-11-enoyl-CoA  (mitochondrion)
   Genes: Hsd17b10 or Hadha or Hadh

1117. Acetyl Coenzyme A C-Acyltransferase
   CoA + (11Z)-3-oxoicosa-11-enoyl-CoA -> acetyl-coa + octadecenoyl-coa (n-c18:1coa)  (mitochondrion)
   Genes: Hadha or Hadhb or Acaa2

1118. Medium-Chain Acyl Coenzyme A Dehydrogenase
   FAD + 13z-eicosenoyl coenzyme a -> FADH2 + trans,cis-2,13-eicosadienoyl coenzyme a  (mitochondrion)
   Genes: Acadvl or Acadl or Acadm or Acad9

1119. Enoyl Coenzyme A Hydratase
   h2o + trans,cis-2,13-eicosadienoyl coenzyme a -> 3(s)-hydroxy-13-cis-eicosenoyl coenzyme a  (mitochondrion)
   Genes: Hadha or Echs1

1120. 3-Hydroxyacyl Coenzyme A Dehydrogenase
   NAD+ + 3(s)-hydroxy-13-cis-eicosenoyl coenzyme a -> H+ + NADH + (13Z)-3-oxoicosenoyl-CoA(4-)  (mitochondrion)
   Genes: Hsd17b10 or Hadha or Hadh

1121. Acetyl Coenzyme A C-Acyltransferase
   CoA + (13Z)-3-oxoicosenoyl-CoA(4-) -> acetyl-coa + cis-vaccenoyl CoA  (mitochondrion)
   Genes: Hadha or Hadhb or Acaa2

1122. Acyl Coenzyme A Oxidase
   o2 + 17z-hexacosenoyl coenzyme a -> hydrogen peroxide + trans,cis-2,17-hexacosadienoyl coenzyme a  (peroxisome)
   Genes: Acox3 or Acox1

1123. Enoyl Coenzyme A Hydratase
   h2o + trans,cis-2,17-hexacosadienoyl coenzyme a -> 3(s)-hydroxy-hexacosenoyl coenzyme a  (peroxisome)
   Genes: Ehhadh

1124. 3-Hydroxyacyl Coenzyme A Dehydrogenase
   NAD+ + 3(s)-hydroxy-hexacosenoyl coenzyme a -> H+ + NADH + 3-oxo-hexacosenoyl coenzyme a  (peroxisome)
   Genes: Ehhadh or Hsd17b4

1125. Acetyl Coenzyme A C-Acyltransferase
   CoA + 3-oxo-hexacosenoyl coenzyme a -> acetyl-coa + nervonyl coenzyme a  (peroxisome)
   Genes: LOC100754813 or Myo5b